TBhypo3463 (celawson87/reverseEcology): Glycolysis / Gluconeogenesis
Organism: an organism or community that the file does not name
13 reactions and 21 genes.
The model file names no subsystems; reactions are grouped by the subsystem or pathway that their identifiers have in BiGG, VMH, KEGG or MetaCyc, so a group may be only a fragment of its pathway.

1. 2-Phospho-D-glycerate hydro-lyase, EC 4.2.1.11
   2-Phospho-D-glycerate ⇌ H2O + Phosphoenolpyruvate  (cytosol)
   Genes: TBhypo3463_CDS_1946 or TBhypo3463_CDS_1555 or TBhypo3463_CDS_1474

2. ATP:pyruvate O2-phosphotransferase, EC 2.7.1.40
   ATP + Pyruvate ⇌ ADP + Phosphoenolpyruvate  (cytosol)
   Genes: TBhypo3463_CDS_1562 or TBhypo3463_CDS_1512

3. (S)-Lactate:NAD+ oxidoreductase, EC 1.1.1.27
   NAD + L-Lactate ⇌ NADH + Pyruvate + H+  (cytosol)
   Genes: TBhypo3463_CDS_1279

4. pyruvate:thiamin diphosphate acetaldehydetransferase, EC 1.2.4.1, 2.2.1.6, 4.1.1.1
   Pyruvate + TPP + H+ → CO2 + 2-Hydroxyethyl-ThPP  (cytosol)
   Genes: (TBhypo3463_CDS_1313 or TBhypo3463_CDS_1350) and TBhypo3463_CDS_1351

5. D-Glyceraldehyde-3-phosphate:NAD+ oxidoreductase(phosphorylating), EC 1.2.1.12, 1.2.1.59
   NAD + Phosphate + Glyceraldehyde3-phosphate ⇌ NADH + 1,3-Bisphospho-D-glycerate  (cytosol)
   Genes: TBhypo3463_CDS_2348

6. ATP:3-phospho-D-glycerate 1-phosphotransferase, EC 2.7.2.3
   ATP + H+ + 3-Phosphoglycerate ⇌ ADP + 1,3-Bisphospho-D-glycerate  (cytosol)
   Genes: TBhypo3463_CDS_2349

7. ATP:D-glucose 6-phosphotransferase, EC 2.7.1.1, 2.7.1.2
   ATP + beta-D-Glucose ⇌ ADP + beta-D-Glucose 6-phosphate  (cytosol)
   Genes: TBhypo3463_CDS_2282

8. beta-D-Glucose 6-phosphate ketol-isomerase, EC 5.3.1.9
   beta-D-Glucose 6-phosphate ⇌ D-fructose-6-phosphate  (cytosol)
   Genes: TBhypo3463_CDS_2353

9. alpha-D-Glucose 6-phosphate ketol-isomerase, EC 5.1.3.15, 5.3.1.9
   D-glucose-6-phosphate ⇌ beta-D-Glucose 6-phosphate  (cytosol)
   Genes: TBhypo3463_CDS_2353

10. Ethanol:NAD+ oxidoreductase, EC 1.1.1.1, 1.1.1.71
   NAD + Ethanol ⇌ NADH + H+ + Acetaldehyde  (cytosol)
   Genes: TBhypo3463_CDS_1599 or TBhypo3463_CDS_1598

11. Acetaldehyde:NAD+ oxidoreductase, EC 1.2.1.3, 1.2.1.5
   H2O + NAD + Acetaldehyde → NADH + Acetate + 2 H+  (cytosol)
   Genes: TBhypo3463_CDS_1890 or TBhypo3463_CDS_1918 or TBhypo3463_CDS_1889

12. 2-Phospho-D-glycerate 2,3-phosphomutase, EC 5.4.2.1, 5.4.2.11, 5.4.2.12
   2-Phospho-D-glycerate ⇌ 3-Phosphoglycerate  (cytosol)
   Genes: TBhypo3463_CDS_1688

13. D-Glyceraldehyde-3-phosphate ketol-isomerase, EC 5.3.1.1
   Glyceraldehyde3-phosphate ⇌ Glycerone-phosphate  (cytosol)
   Genes: TBhypo3463_CDS_2036 or TBhypo3463_CDS_2350

Genes: TBhypo3463_CDS_1946, TBhypo3463_CDS_1555, TBhypo3463_CDS_1474, TBhypo3463_CDS_1890, TBhypo3463_CDS_1918, TBhypo3463_CDS_1889, TBhypo3463_CDS_2353, TBhypo3463_CDS_1279, TBhypo3463_CDS_1313, TBhypo3463_CDS_1350, TBhypo3463_CDS_1351, TBhypo3463_CDS_2348, TBhypo3463_CDS_2282, TBhypo3463_CDS_1599, TBhypo3463_CDS_1598, TBhypo3463_CDS_1688, TBhypo3463_CDS_1562, TBhypo3463_CDS_1512, TBhypo3463_CDS_2349, TBhypo3463_CDS_2036, TBhypo3463_CDS_2350